One subsystem of SRR9219923.asm1 (Gibbons-Lab/2021_microbiome_course_data), a genome-scale metabolic model of an organism or community that the file does not name: 18 reactions and 29 genes.
The model file names no subsystems; reactions are grouped by the subsystem or pathway that their identifiers have in BiGG, VMH, KEGG or MetaCyc, so a group may be only a fragment of its pathway.

- Acetate + ATP <-> Acetyl phosphate + ADP in the cytosol. Acetate kinase (EC 2.7.2.1, 2.7.2.15), encoded by k141_354_22. Rhea 11352, 11353; KEGG R00315; MetaNetX MNXR95269.
- Acetyl-CoA + Phosphate <-> Acetyl phosphate + CoA in the cytosol. Phosphotransacetylase (EC 2.3.1.8), encoded by k141_297_6 or k141_354_23. Rhea 19521, 19522; KEGG R00230; MetaNetX MNXR103319.
- L-Lactaldehyde + NAD+ <-> H+ + Methylglyoxal + NADH in the cytosol. Alcohol dehydrogenase (L-lactaldehyde) (EC 1.1.1.21, 1.1.1.6, 1.1.1.78), encoded by k141_82_6. KEGG R02531, R10715; MetaNetX MNXR95715.
- Reduced glutathione + H+ + Methylglyoxal -> S-lactoyl-glutathione in the cytosol. MLG, encoded by k141_141_29.
- H2O + S-lactoyl-glutathione -> Reduced glutathione + 2 H+ + D-Lactate in the cytosol. SLGH, encoded by k141_295_64.
- D-Lactate + NAD+ <-> H+ + NADH + Pyruvate in the cytosol. D-lactate dehydrogenase (EC 1.1.1.28), encoded by k141_145_24 or k141_214_4. Rhea 16369, 16370; KEGG R00704; MetaNetX MNXR101037.
- D-3-Amino-isobutanoate + Pyruvate <-> 2-Methyl-3-oxopropanoate + L-Alanine in the cytosol. D3AIBT, no gene assigned.
- CoA + Pyruvate -> Acetyl-CoA + Formate in the cytosol. Pyruvate formate lyase (EC 2.3.1.54), encoded by k141_119_17 or k141_36_5 or (k141_119_16 and k141_119_17) or (k141_119_17 and k141_36_4) or (k141_36_4 and k141_36_5) or (k141_119_17 and k141_36_4 and k141_36_5). Rhea 11844, 11845; KEGG R00212; MetaNetX MNXR102514.
- Acetaldehyde + CoA + NAD+ <-> Acetyl-CoA + H+ + NADH in the cytosol. Acetaldehyde dehydrogenase (acetylating) (EC 1.2.1.10), encoded by k141_119_14 or k141_375_104 or k141_41_37. Rhea 23288, 23289; KEGG R00228; MetaNetX MNXR95210.
- CoA + Flavodoxin (oxidized) - obsolete + H+ + Pyruvate -> Acetyl-CoA + CO2 + Flavodoxin (reduced) - obsolete in the cytosol. Pyruvate flavodoxin oxidoreductase (EC 1.2.7.-, 1.2.7.1), encoded by k141_87_84. KEGG R10866; MetaNetX MNXR102515.
- L-Lactate <-> D-Lactate in the cytosol. Lactate racemase (EC 5.1.2.1), encoded by k141_212_49. Rhea 10960, 10961; KEGG R01450; MetaNetX MNXR101281.
- H2O + Methylglyoxal + NAD+ -> 2 H+ + NADH + Pyruvate in the cytosol. PANO, encoded by k141_7_6.
- Acetol cytosol + H+ + NADPH -> (S)-Propane-1,2-diol + NADP+ in the cytosol. Aldose reductase (acetol), encoded by k141_119_3 or k141_222_36. MetaNetX MNXR95789.
- ATP [cytosol] + H2O [cytosol] + Sodium [cytosol] -> ADP [cytosol] + H+ [cytosol] + Sodium [extracellular space] + Phosphate [cytosol]. Sodium transport out via ABC system (EC 3.6.3.15, 3.6.3.7), encoded by k141_266_12 or (k141_198_11 and k141_198_12). Rhea 14633, 14634; MetaNetX MNXR101802.
- H+ + Oxaloacetate -> CO2 + Pyruvate in the cytosol. Oxaloacetate decarboxylase (EC 1.1.1.38, 1.1.1.40, 4.1.1.3), encoded by k141_297_6 or k141_41_19 or (k141_250_16 and k141_250_17). Rhea 15641, 15642; KEGG R00217; MetaNetX MNXR102097.
- H+ [cytosol] + 2 Sodium [cytosol] + Oxaloacetate [cytosol] -> CO2 [cytosol] + 2 Sodium [periplasm] + Pyruvate [cytosol]. Oxaloacetate decarboxylase sodium pump, encoded by k141_250_16 and k141_250_17. MetaNetX MNXR102098.
- Acetaldehyde + H+ + NADH <-> Ethanol + NAD+ in the cytosol. Alcohol dehydrogenase  reverse rxn  acetaldehyde   ethanol (EC 1.1.1.1, 1.1.1.71), encoded by k141_119_13 or k141_7_7 or k141_82_6. Rhea 25290, 25291; KEGG R00754; MetaNetX MNXR95725.
- Ethanol + NAD+ <-> Acetaldehyde + H+ + NADH in the cytosol. Alcohol dehydrogenase (ethanol) (EC 1.1.1.1, 1.1.1.71), encoded by k141_119_3 or k141_284_18 or k141_375_104 or k141_41_37. Rhea 25290, 25291; KEGG R00754; MetaNetX MNXR95725.

Subsystem: Pyruvate metabolism